One subsystem of Lactobacillus plantarum strain Lp1610 (Tjmoutinho/Lactobacillus), a genome-scale metabolic model of Lactiplantibacillus plantarum: 3 reactions and 3 genes.
The model file names no subsystems; reactions are grouped by the subsystem or pathway that their identifiers have in BiGG, VMH, KEGG or MetaCyc, so a group may be only a fragment of its pathway.

reaction | equation | compartment | EC | gene rule | PMID
CTP:ethanolamine-phosphate cytidylyltransferase | CTP + Ciliatine ⇌ PPi + H+ + CMPciliatine | cytosol | 2.7.7.14 | 1590_._180_._peg_._71 | -
(2-Aminoethyl)phosphonate:pyruvate aminotransferase | Pyruvate + Ciliatine ⇌ L-Alanine + Phosphonoacetaldehyde | cytosol | 2.6.1.37 | 1590_._180_._peg_._2977 | -
2-Phosphonoacetaldehyde phosphonohydrolase | H2O + Phosphonoacetaldehyde → Phosphate + H+ + Acetaldehyde | cytosol | 3.11.1.1 | 1590_._180_._peg_._2978 | -

Subsystem: Phosphonate and phosphinate metabolism